Purine metabolism in an organism or community that the file does not name
Subsystem of M6_S346.asm1 (Gibbons-Lab/2023_cdiff_venturelli), a genome-scale metabolic model of an organism or community that the file does not name. It holds 12 reactions and 8 genes.
The model file names no subsystems; reactions are grouped by the subsystem or pathway that their identifiers have in BiGG, VMH, KEGG or MetaCyc, so a group may be only a fragment of its pathway.

1. DGTP:pyruvate 2-O-phosphotransferase, cytosol (AGPOP), EC 2.7.1.40
   DGDP + H+ + Phosphoenolpyruvate → DGTP + Pyruvate  (cytosol)
   Genes: M6_S346_k141_89_181

2. ANTDR
   ATP + Reduced FMN → DATP + FMN C17H19N4O9P + H2O  (cytosol)
   Genes: M6_S346_k141_69_2

3. AP3S
   ADP + ATP + 4 H+ → P1,P3-Bis(5-adenosyl) triphosphate + Diphosphate  (cytosol)
   Genes: M6_S346_k141_70_39

4. TPHAP
   H2O + P1,P3-Bis(5-adenosyl) triphosphate → ADP + AMP + 5 H+  (cytosol)

5. Deoxyguanosine kinase (DGNSK), EC 2.7.1.113, 2.7.1.145, 2.7.1.74
   ATP + Deoxyguanosine → ADP + DGMP + H+  (cytosol)
   Genes: M6_S346_k141_59_291

6. GDPDPKE
   ATP + GTP + 6 H+ → AMP + PppGpp  (cytosol)
   Genes: M6_S346_k141_78_104 or M6_S346_k141_7_32

7. GDTPR
   H2O + PppGpp → 8 H+ + Phosphate + Guanosine 3',5'-bis(diphosphate)  (cytosol)
   Genes: M6_S346_k141_25_77 or M6_S346_k141_7_32

8. PPGPPDPE
   H2O + PppGpp → GTP + 7 H+ + Diphosphate  (cytosol)
   Genes: M6_S346_k141_78_104

9. Ribosylpyrimidine nucleosidase (GNNUC), EC 3.2.2.1, 3.2.2.8
   Guanosine + H2O → Guanine + D-Ribose  (cytosol)
   Genes: M6_S346_k141_94_373

10. R1PI
   2-Deoxy-D-ribose 1-phosphate + 2 H+ ⇌ 2-deoxy-alpha-D-ribose 1-phosphate  (cytosol)

11. RNTR2_2
   Reduced FMN + GTP → DGTP + FMN C17H19N4O9P + H2O  (cytosol)
   Genes: M6_S346_k141_69_2

12. DATP:pyruvate O2-phosphotransferase Purine metabolism EC:2.7.1.40 (r0280)
   DADP + H+ + Phosphoenolpyruvate → DATP + Pyruvate  (cytosol)
   Genes: M6_S346_k141_89_181